One subsystem of AGORA2 Peptoniphilus coxii DNF00729, a genome-scale metabolic model of Peptoniphilus coxii DNF00729, version 2.01: 12 reactions and 9 genes.
Reactions are grouped by the subsystem they have in other AGORA2 strains.

- 5 Methyltetrahydropteroyltri L glutamate + S-Adenosyl-L-homocysteine + H+ <-> S-Adenosyl-L-methionine + Tetrahydropteroyltri L glutamate in the cytoplasm. Methyltransferase (EC 2.1.1.-), encoded by HMPREF1863_RS00720.
- O-Acetyl-L-homoserine + Hydrogen sulfide -> Acetate + H+ + L-homocysteine in the cytoplasm. O-acetylhomoserine (thiol)-lyase (EC 2.5.1.49), encoded by HMPREF1863_RS02400.
- O-Acetyl-L-homoserine + Reduced thioredoxin + thiosulfate(2-) <-> Acetate + H+ + L-homocysteine + Sulfite + Oxidized thioredoxin in the cytoplasm. O-Acetyl-L-homoserine acetate-lyase (EC 2.5.1.49), encoded by HMPREF1863_RS02400.
- O-Acetyl-L-serine + Reduced thioredoxin + thiosulfate(2-) <-> Acetate + L-cysteine + H+ + Sulfite + Oxidized thioredoxin in the cytoplasm. cysteine synthase (Thiosulfate) (EC 2.5.1.47), encoded by HMPREF1863_RS01545.
- L-Methionine Sulfoxide + Reduced thioredoxin <-> H2O + L-methionine + Oxidized thioredoxin in the cytoplasm. L-methionine-S-oxide reductase, reversible (EC 1.8.4.13, 1.8.4.14), encoded by HMPREF1863_RS07820.
- ATP + H2O + L-methionine -> S-Adenosyl-L-methionine + phosphate + Diphosphate in the cytoplasm. Methionine Adenosyltransferase (EC 2.5.1.6), encoded by HMPREF1863_RS00435.
- 5-Methyltetrahydrofolate + L-homocysteine <-> H+ + L-methionine + 5,6,7,8-Tetrahydrofolate in the cytoplasm. 5-MethyltetrahydrofolateL-homocysteine S-methyltransferase (EC 2.1.1.13), encoded by HMPREF1863_RS06340.
- 5 Methyltetrahydropteroyltri L glutamate + L-homocysteine -> L-methionine + Tetrahydropteroyltri L glutamate in the cytoplasm. 5 methyltetrahydropteroyltriglutamate homocysteine S methyltransferase (EC 2.1.1.14), encoded by HMPREF1863_RS00720.
- Acetyl-CoA + L-serine -> O-Acetyl-L-serine + CoA in the cytoplasm. Serine acetyltransferase (EC 2.3.1.30), encoded by HMPREF1863_RS01550.
- O-Acetyl-L-serine + Hydrogen sulfide -> Acetate + L-cysteine + H+ in the cytoplasm. cysteine synthase (EC 2.5.1.47), encoded by HMPREF1863_RS01545.
- Hydrogen sulfide + O-Succinyl-L-homoserine -> H+ + L-homocysteine + Succinate in the cytoplasm. O-succinylhomoserine lyase (H2S), irreversible (EC 4.2.99.9), encoded by HMPREF1863_RS02400.
- L-serine -> Ammonium + Pyruvate in the cytoplasm. L-Serine Ammonia-Lyase Ec:4.3.1.17, encoded by HMPREF1863_RS01865 and HMPREF1863_RS01870.

Subsystem: Methionine and cysteine metabolism